Path2Models BMID000000141269: Lysine biosynthesis
Organism: Polymorphum gilvum (strain LMG 25793 / CGMCC 1.9160 / SL003B-26A1)
16 reactions and 32 genes.
The model assigns no subsystems; reactions are grouped by the KEGG pathway of their KEGG reaction, so a group may be only a fragment of its pathway. Arrows are two-way because the pipeline did not curate directions.

- ATP + L-aspartate(1-) ⇌ 4-phosphonato-L-aspartic acid(2-) + ADP in the intracellular. ATP:L-aspartate 4-phosphotransferase (EC 2.7.2.4), encoded by SL003B_0473 or MetaCyc_GJ0L_478_MONOMER.
- H(+) + 4-phosphonato-L-aspartic acid(2-) + NADPH ⇌ L-aspartate 4-semialdehyde + NADP(+) + phosphate in the intracellular. L-Aspartate-4-semialdehyde:NADP+ oxidoreductase (phosphorylating) (EC 1.2.1.11), encoded by SL003B_0363 or MetaCyc_GJ0L_365_MONOMER.
- H(+) + NADH(2-) + L-aspartate 4-semialdehyde ⇌ L-homoserine zwitterion + NAD(+) in the intracellular. L-Homoserine:NAD+ oxidoreductase (EC 1.1.1.3), encoded by SL003B_2659.
- H(+) + L-aspartate 4-semialdehyde + NADPH ⇌ L-homoserine zwitterion + NADP(+) in the intracellular. L-homoserine:NADP+ oxidoreductase (EC 1.1.1.3), encoded by SL003B_2659 or MetaCyc_GJ0L_2699_MONOMER.
- H(+) + NADPH + (S)-2,3-dihydrodipicolinate ⇌ (S)-2,3,4,5-tetrahydrodipicolinate(2-) + NADP(+) in the intracellular. 2,3,4,5-Tetrahydrodipicolinate:NADP+ oxidoreductase (EC 1.3.1.26), encoded by SL003B_4297.
- H(+) + NADH(2-) + (S)-2,3-dihydrodipicolinate ⇌ (S)-2,3,4,5-tetrahydrodipicolinate(2-) + NAD(+) in the intracellular. 2,3,4,5-Tetrahydrodipicolinate:NAD+ oxidoreductase (EC 1.3.1.26), encoded by SL003B_4297.
- H2O + (S)-2,3,4,5-tetrahydrodipicolinate(2-) + succinyl-CoA(5-) ⇌ CoA + L-2-succinylamino-6-oxoheptanedioate(3-) in the intracellular. Succinyl-CoA:2,3,4,5-tetrahydropyridine-2,6-dicarboxylate N-succinyltransferase (EC 2.3.1.117), encoded by SL003B_3644.
- L-2-succinylamino-6-oxoheptanedioate(3-) + L-glutamate ⇌ N-(3-carboxylatopropionyl)-LL-2,6-diaminopimelate(2-) + 2-oxoglutarate in the intracellular. N-Succinyl-L-2,6-diaminoheptanedioate:2-oxoglutarate amino-transferase (EC 2.6.1.17), encoded by SL003B_3273 or MetaCyc_GJ0L_3318_MONOMER.
- succinate(2-) + (2S,6S)-2,6-diaminopimelic acid dizwitterion ⇌ N-(3-carboxylatopropionyl)-LL-2,6-diaminopimelate(2-) + H2O in the intracellular. N-Succinyl-LL-2,6-diaminoheptanedioate amidohydrolase (EC 3.5.1.18), encoded by SL003B_2881 or SL003B_3646 or MetaCyc_GJ0L_2294_MONOMER or MetaCyc_GJ0L_2922_MONOMER.
- H(+) + H2O + (S)-2,3,4,5-tetrahydrodipicolinate(2-) ⇌ (S)-2-amino-6-oxopimelate in the intracellular. R04336 (EC 3.5.99.-), no gene assigned.
- pyruvate + L-aspartate 4-semialdehyde ⇌ H(+) + H2O + (4S)-4-hydroxy-2,3,4,5-tetrahydro-(2S)-dipicolinate in the intracellular. L-aspartate-4-semialdehyde hydro-lyase [adding pyruvate and cyclizing; (2S,4S)-4-hydroxy-2,3,4,5-tetrahydrodipicolinate-forming] (EC 4.3.3.-, 4.3.3.7), encoded by SL003B_1864 or SL003B_1888 or SL003B_2342 or SL003B_3157 or MetaCyc_GJ0L_1891_MONOMER or MetaCyc_GJ0L_1915_MONOMER or MetaCyc_GJ0L_2380_MONOMER or MetaCyc_GJ0L_4129_MONOMER or MetaCyc_GJ0L_4152_MONOMER.
- H(+) + UDP-N-acetylmuramoyl-L-alanyl-D-glutamyl-6-carboxy-L-lysyl-D-alanyl-D-alanine + ADP + phosphate ⇌ UDP-N-acetylmuramoyl-L-alanyl-D-gamma-glutamyl-meso-2,6-diaminoheptanedioate(4-) + ATP + D-alanyl-D-alanine in the intracellular. UDP-N-acetylmuramoyl-L-alanyl-D-glutamyl-meso-2,6-diaminoheptanedioate:D-alanyl-D-alanine ligase(ADP-forming) (EC 6.3.2.10, 6.3.2.15), encoded by SL003B_1343 or MetaCyc_GJ0L_1363_MONOMER.
- H(+) + UDP-N-acetylmuramoyl-L-alanyl-D-gamma-glutamyl-meso-2,6-diaminoheptanedioate(4-) + ADP + phosphate ⇌ ATP + meso-2,6-diaminopimelic acid dizwitterion + UDP-N-acetylmuramoyl-L-alanyl-D-glutamate(4-) in the intracellular. UDP-N-acetylmuramoyl-L-alanyl-D-glutamate:(L)-meso-2,6-diaminoheptanedioate gamma-ligase (ADP-forming) (EC 6.3.2.13), encoded by SL003B_1342 or MetaCyc_GJ0L_1362_MONOMER.
- (2S,6S)-2,6-diaminopimelic acid dizwitterion ⇌ meso-2,6-diaminopimelic acid dizwitterion in the intracellular. LL-2,6-Diaminoheptanedioate 2-epimerase (EC 5.1.1.7), encoded by SL003B_0158 or MetaCyc_GJ0L_159_MONOMER.
- H(+) + meso-2,6-diaminopimelic acid dizwitterion ⇌ CO(2) + L-lysinium(1+) in the intracellular. meso-2,6-diaminoheptanedioate carboxy-lyase (L-lysine-forming) (EC 4.1.1.20), encoded by SL003B_0125 or MetaCyc_GJ0L_126_MONOMER.
- H2O + but-1-ene-1,2,4-tricarboxylate ⇌ (2R)-homocitrate in the intracellular. 2-Hydroxybutane-1,2,4-tricarboxylate hydro-lyase (EC 4.2.1.114, 4.2.1.36, 4.2.1.79), encoded by SL003B_0255.